TRANSPORT, NUCLEAR in an organism or community that the file does not name
Subsystem of model_iCHO2291 (LewisLabUCSD/iCHO3K), a genome-scale metabolic model of an organism or community that the file does not name. It holds 64 reactions.

- Calcitriol; 1-alpha-25-Dihydroxyvitamin D3 [cytosol] → Calcitriol; 1-alpha-25-Dihydroxyvitamin D3 [nucleus]. tanslocation of 1-alpha,25-Dihydroxyvitamin D3 to nucleus, no gene assigned.
- 3',5'-cyclic GMP(1-) [cytosol] ⇌ 3',5'-cyclic GMP(1-) [nucleus]. 35cGMP nuclear transport, no gene assigned.
- Acetyl-CoA [cytosol] ⇌ Acetyl-CoA [nucleus]. acetyl-CoA transport, nuclear, no gene assigned.
- acetylcholine [nucleus] ⇌ acetylcholine [cytosol]. Acetylcholin transport, nuclear trhough pores, no gene assigned.
- N-acetylneuraminate [cytosol] → N-acetylneuraminate [nucleus]. N-acetylneuraminate nuclear import, no gene assigned.
- S-Adenosyl-L-homocysteine [cytosol] ⇌ S-Adenosyl-L-homocysteine [nucleus]. S-adenosyl-L-homocysteine nuclear transport, no gene assigned.
- S-Adenosyl-L-methionine [cytosol] ⇌ S-Adenosyl-L-methionine [nucleus]. S-adenosyl-L-methionine nuclear transport, no gene assigned.
- ATP(4-) [cytosol] ⇌ ATP(4-) [nucleus]. ATP diffusion in nucleus, no gene assigned.
- Biocytin [cytosol] ⇌ Biocytin [nucleus]. biocytin transport, nuclear, no gene assigned.
- Biotin [cytosol] ⇌ Biotin [nucleus]. Biotin transport, nuclear, no gene assigned.
- Choline [cytosol] ⇌ Choline [nucleus]. Choline transport, nuclear through pores, no gene assigned.
- CMP-N-acetyl-beta-neuraminate(2-) [nucleus] → CMP-N-acetyl-beta-neuraminate(2-) [cytosol]. CMP-Sia nuclear export, no gene assigned.
- CoA [cytosol] ⇌ CoA [nucleus]. coenzyme A transport, nuclear, no gene assigned.
- CTP [cytosol] ⇌ CTP [nucleus]. CTP diffusion in nucleus, no gene assigned.
- Cytidine [cytosol] ⇌ Cytidine [nucleus]. cytidine transport in nucleus, no gene assigned.
- dATP [cytosol] ⇌ dATP [nucleus]. dATP diffusion in nucleus, no gene assigned.
- dCTP [cytosol] ⇌ dCTP [nucleus]. dCTP diffusion in nucleus, no gene assigned.
- dGTP [cytosol] ⇌ dGTP [nucleus]. dGTP diffusion in nucleus, no gene assigned.
- dIDP; 2'-deoxyinosine-5'-diphosphate(3-) [cytosol] ⇌ dIDP; 2'-deoxyinosine-5'-diphosphate(3-) [nucleus]. dIDP nuclear transport, no gene assigned.
- dITP(4-) [cytosol] ⇌ dITP(4-) [nucleus]. dITP nuclear transport, no gene assigned.
- Deamino-NAD+ [cytosol] ⇌ Deamino-NAD+ [nucleus]. dNAD transport, nuclear trhough pore, no gene assigned.
- dTDP [cytosol] ⇌ dTDP [nucleus]. dTDP nuclear transport, no gene assigned.
- dTTP [cytosol] ⇌ dTTP [nucleus]. dTTP diffusion in nucleus, no gene assigned.
- dUDP [cytosol] ⇌ dUDP [nucleus]. dUDP nuclear transport, no gene assigned.
- dUMP [cytosol] ⇌ dUMP [nucleus]. dUMP nuclear transport, no gene assigned.
- Deoxyuridine [cytosol] ⇌ Deoxyuridine [nucleus]. deoxyuridine transport in nucleus, no gene assigned.
- Formate [cytosol] ⇌ Formate [nucleus]. Formate transport, nuclear, no gene assigned.
- GMP(3-) [cytosol] ⇌ GMP(3-) [nucleus]. GMP nuclear transport, no gene assigned.
- GTP [cytosol] ⇌ GTP [nucleus]. GTP diffusion in nucleus, no gene assigned.
- Hydrogen peroxide [cytosol] ⇌ Hydrogen peroxide [nucleus]. hydrogen peroxide nuclear transport, no gene assigned.
- H2O [nucleus] ⇌ H2O [cytosol]. H2O transport, nuclear, no gene assigned.
- 4 hydroxy retinoic acid [cytosol] ⇌ 4 hydroxy retinoic acid [nucleus]. 4-hydroxyretinoic acid transport, Nuclear, no gene assigned.
- IDP(3-) [cytosol] ⇌ IDP(3-) [nucleus]. IDP nuclear transport, no gene assigned.
- ITP(3-) [cytosol] ⇌ ITP(3-) [nucleus]. ITP nuclear transport, no gene assigned.
- L-lysinium(1+) [cytosol] ⇌ L-lysinium(1+) [nucleus]. L-lysine transport, nuclear, no gene assigned.
- myo-inositol 1,3,4,5,6-pentakisphosphate(10-) [cytosol] ⇌ myo-inositol 1,3,4,5,6-pentakisphosphate(10-) [nucleus]. inositol 1,3,4,5,6-pentakisphosphate nuclear transport (diffusion), no gene assigned.
- myo-inositol 1,3,4,6-tetrakisphosphate(8-) [cytosol] ⇌ myo-inositol 1,3,4,6-tetrakisphosphate(8-) [nucleus]. 1D-myo-Inositol 1,3,4,6-tetrakisphosphate nuclear transport (diffusion), no gene assigned.
- (1R,2R,3R,4R,5R,6S)-2,3,5,6-tetrahydroxy-4-(phosphonatooxy)cyclohexyl phosphate [cytosol] ⇌ (1R,2R,3R,4R,5R,6S)-2,3,5,6-tetrahydroxy-4-(phosphonatooxy)cyclohexyl phosphate [nucleus]. inositol 1,4-bisphosphate nuclear transport (diffusion), no gene assigned.
- 1D-myo-inositol 1-phosphate(2-) [cytosol] ⇌ 1D-myo-inositol 1-phosphate(2-) [nucleus]. inositol 1-phosphate nuclear transport (diffusion), no gene assigned.
- myo-inositol hexakisphosphate(12-) [cytosol] ⇌ myo-inositol hexakisphosphate(12-) [nucleus]. inositol hexakisphosphate nuclear transport (diffusion), no gene assigned.
- NAD(1-) [nucleus] ⇌ NAD(1-) [cytosol]. NAD transport, nuclear through pores, no gene assigned.
- Ammonium [cytosol] ⇌ Ammonium [nucleus]. ammonia nuclear transport, no gene assigned.
- Nicotinate D-ribonucleotide [cytosol] ⇌ Nicotinate D-ribonucleotide [nucleus]. NICRNT transport, nuclear trhough pore, no gene assigned.
- NMN(-) [cytosol] ⇌ NMN(-) [nucleus]. NMN transport, nuclear trhough pore, no gene assigned.
- Protein N6,N6,N6-trimethyl-L-lysine [nucleus] → Protein N6,N6,N6-trimethyl-L-lysine [endoplasmic reticulum]. protein trimethyl lysine transport (nucleus to ER), no gene assigned.
- superoxide [cytosol] ⇌ superoxide [nucleus]. superoxide anion transport via diffusion (nucleus), no gene assigned.
- O2 [cytosol] ⇌ O2 [nucleus]. O2 nuclear transport, no gene assigned.
- 4-oxo-retinoic acid [cytosol] ⇌ 4-oxo-retinoic acid [nucleus]. 4-oxo-retinoic acid transport, Nuclear, no gene assigned.
- 13-cis-oxo-retinoic acid [cytosol] ⇌ 13-cis-oxo-retinoic acid [nucleus]. 13-cis-4-oxo-retinoic acid transport, Nuclear, no gene assigned.
- phosphatidate(2-) [cytosol] ⇌ phosphatidate(2-) [nucleus]. phosphatidate transport, nuclear, no gene assigned.
- 1-phosphatidyl-1D-myo-inositol(1-) [cytosol] ⇌ 1-phosphatidyl-1D-myo-inositol(1-) [nucleus]. phosphatidylinositol nuclear transport (diffusion), no gene assigned.
- phosphatidylinositol 4,5-bisphosphate [cytosol] ⇌ phosphatidylinositol 4,5-bisphosphate [nucleus]. phosphatidylinositol 4,5-bisphosphate nuclear transport (diffusion), no gene assigned.
- 1-phosphatidyl-1D-myo-inositol 4-phosphate(3-) [cytosol] ⇌ 1-phosphatidyl-1D-myo-inositol 4-phosphate(3-) [nucleus]. phosphatidylinositol 4-phosphate nuclear transport (diffusion), no gene assigned.
- Peptidyl-L-lysine [extracellular space] ⇌ Peptidyl-L-lysine [nucleus]. peptide (lysine) nuclear transport via diffusion, no gene assigned.
- phosphate [nucleus] ⇌ phosphate [cytosol]. phosphate transport, nuclear, no gene assigned.
- 5-diphospho-1D-myo-inositol pentakisphosphate(13-) [cytosol] ⇌ 5-diphospho-1D-myo-inositol pentakisphosphate(13-) [nucleus]. 5-diphosphatidylinositol pentakisphosphate nuclear transport (diffusion), no gene assigned.
- Diphosphoinositol tetrakisphosphate [cytosol] ⇌ Diphosphoinositol tetrakisphosphate [nucleus]. diphosphatidylinositol tetrakisphosphate nuclear transport (diffusion), no gene assigned.
- triphosphate(4-) [cytosol] ⇌ triphosphate(4-) [nucleus]. Inorganic triphosphate transport through nuclear pore, no gene assigned.
- Diphosphate(3-) [cytosol] ⇌ Diphosphate(3-) [nucleus]. Transport reaction, no gene assigned.
- all-trans-retinoate [cytosol] ⇌ all-trans-retinoate [nucleus]. Retinoate transport, nuclear, no gene assigned.
- 13-cis-retinoate [cytosol] ⇌ 13-cis-retinoate [nucleus]. 13-cis-retinoic acid transport, nuclear, no gene assigned.
- Uridine [cytosol] ⇌ Uridine [nucleus]. uridine transport in nucleus, no gene assigned.
- UTP [cytosol] ⇌ UTP [nucleus]. UTP diffusion in nucleus, no gene assigned.
- UMP(2-) [cytosol] ⇌ UMP(2-) [nucleus]. UMP nuclear transport, no gene assigned.